One subsystem of SRR9205910.asm1 (Gibbons-Lab/2021_microbiome_course_data), a genome-scale metabolic model of an organism or community that the file does not name: 7 reactions and 6 genes.
The model file names no subsystems; reactions are grouped by the subsystem or pathway that their identifiers have in BiGG, VMH, KEGG or MetaCyc, so a group may be only a fragment of its pathway.

1. Dihydrodipicolinate reductase (NADH) reversible, EC 1.3.1.26
   2,3-Dihydrodipicolinate + H+ + NADH → NAD+ + 2,3,4,5-Tetrahydrodipicolinate  (cytosol)
   Genes: k141_48_176

2. L-2,3,4,5-tetrahydrodipicolinate N2-acetyltransferase, EC 2.3.1.-, 2.3.1.89
   Acetyl-CoA + H2O + 2,3,4,5-Tetrahydrodipicolinate ⇌ CoA + N-Acetyl-L-2-amino-6-oxopimelate  (cytosol)
   Genes: k141_39_18 or k141_46_4

3. E N-acetyl-L,L-diaminopimelate aminotransferase, EC 2.6.1.-
   L-Glutamate + N-Acetyl-L-2-amino-6-oxopimelate ⇌ 2-Oxoglutarate + N6-Acetyl-LL-2,6-diaminoheptanedioate  (cytosol)
   Genes: k141_35_148

4. AACT
   Acetyl-CoA + 2-Oxoglutarate + H2O + 2 H+ ⇌ CoA + 2 Hydroxybutane 1 2 4 tricarboxylate C7H7O7  (cytosol)
   Genes: k141_23_25

5. HCITI
   2 Hydroxybutane 1 2 4 tricarboxylate C7H7O7 ⇌ Homoisocitrate C7H7O7  (cytosol)

6. HICITD
   Homoisocitrate C7H7O7 + NAD+ ⇌ 2 Oxoadipate + CO2 + 3 H+ + NADH  (cytosol)
   Genes: k141_23_25

7. N-acetyl-L,L-diaminopimelate deacetylase, EC 3.5.1.47
   H2O + N6-Acetyl-LL-2,6-diaminoheptanedioate ⇌ LL-2,6-Diaminoheptanedioate + Acetate  (cytosol)
   Genes: k141_65_48

Genes: k141_23_25, k141_35_148, k141_65_48, k141_48_176, k141_39_18, k141_46_4

Subsystem: Lysine biosynthesis